AGORA 1.03 Pediococcus pentosaceus ATCC 25745: Galactose metabolism
Organism: Pediococcus pentosaceus ATCC 25745
8 reactions and 10 genes.

1. galactose-6-phosphate isomerase (GAL6PI)
   6-Phospho-D-galactose ⇌ D-Tagatose 6-phosphate  (cytosol)
   Genes: g.647.peg.404

2. b-galactosidase (LACZ), EC 3.2.1.108, 3.2.1.23
   Water + Lactose → D-Galactose + D-glucose  (cytosol)
   Genes: g.647.peg.467 or g.647.peg.731

3. Galactokinase (GALK)
   ATP + D-Galactose → ADP + (2R,3R,4S,5R,6R)-3,4,5-trihydroxy-6-(hydroxymethyl)oxan-2-yl phosphate + proton  (cytosol)
   Genes: g.647.peg.646 or g.647.peg.398

4. Galactose-1-Phosphate Uridylyltransferase (GALT), EC 2.7.7.10, 2.7.7.64
   (2R,3R,4S,5R,6R)-3,4,5-trihydroxy-6-(hydroxymethyl)oxan-2-yl phosphate + proton + UTP ⇌ Diphosphate + UDP-D-galactose(2-)  (cytosol)
   Genes: g.647.peg.172

5. UDPglucose 4-Epimerase (UDPG4E), EC 5.1.3.2
   UDPglucose ⇌ UDP-D-galactose(2-)  (cytosol)
   Genes: g.647.peg.723 or g.647.peg.827

6. UDPglucose-Hexose-1-Phosphate Uridylyltransferase (UGLT), EC 2.7.7.12
   (2R,3R,4S,5R,6R)-3,4,5-trihydroxy-6-(hydroxymethyl)oxan-2-yl phosphate + UDPglucose ⇌ D-Glucose 1-phosphate + UDP-D-galactose(2-)  (cytosol)

7. UTP-Glucose-1-Phosphate Uridylyltransferase (GALU)
   D-Glucose 1-phosphate + proton + UTP ⇌ Diphosphate + UDPglucose  (cytosol)
   Genes: g.647.peg.1184

8. Tagatose-bisphosphate aldolase (TGBPA), EC 4.1.2.40
   D-Tagatose 1,6-biphosphate ⇌ Dihydroxyacetone phosphate + Glyceraldehyde 3-phosphate  (cytosol)
   Genes: g.647.peg.531

Genes: g.647.peg.404, g.647.peg.646, g.647.peg.398, g.647.peg.172, g.647.peg.1184, g.647.peg.467, g.647.peg.731, g.647.peg.531, g.647.peg.723, g.647.peg.827